Pyrimidine metabolism in Gardnerella pickettii 00703C2mash
Subsystem of 698959.3 (emmamglass/bacterialvaginosis_interactions), a genome-scale metabolic model of Gardnerella pickettii 00703C2mash. It holds 34 reactions and 34 genes.
The model file names no subsystems; reactions are grouped by the subsystem or pathway that their identifiers have in BiGG, VMH, KEGG or MetaCyc, so a group may be only a fragment of its pathway.
Gene identifiers with a prefix, such as pas:Pars_2202, appear to be sequence matches in KEGG and can belong to other species.

reaction | equation | compartment | EC | gene rule | PMID
rxn00714_c: P1,P4-Bis(5'-Uridyl)-Tetraphosphate Uridylohydrolase | UppppU + H2O → UTP + H+ + UMP | cytosol | 3.6.1.17 | pas:Pars_2202 | -
rxn00407_c: CTP aminohydrolase | H2O + CTP + H+ ⇌ NH3 + UTP | cytosol | 3.5.4.13 | gvh:HMPREF9231_0072 | -
rxn33242_c: CTP synthase | H2O + ATP + L-Glutamine + UTP → ADP + Phosphate + L-Glutamate + CTP + 2 H+ | cytosol | 6.3.4.2 | gvg:HMPREF0421_21084 | -
rxn32058_c: Utp:Ammonia Ligase (Adp-Forming) | ATP + NH3 + UTP → ADP + Phosphate + CTP + 2 H+ | cytosol | 6.3.4.2 | gvg:HMPREF0421_21084 | -
rxn32095_c: Ump Kinase | ATP + H+ + UMP ⇌ ADP + UDP | cytosol | 2.7.4.14, 2.7.4.22, 2.7.4.4 | gvg:HMPREF0421_20809 or oek:FFI11_013145 | -
rxn31059_c: Rxnqt-4150 | H2O + UMP → Uridine + Phosphate | cytosol | 3.1.3.5 | bih:BIP78_1623 | -
rxn01366_c: Uridine:Phosphate Alpha-D-Ribosyltransferase | Phosphate + Uridine ⇌ Uracil + Ribose 1-phosphate | cytosol | 2.4.2.2, 2.4.2.3 | atm:ANT_25940 | -
rxn29942_c: UMP diphosphorylase | Uracil + PRPP → PPi + H+ + UMP | cytosol | 2.4.2.9 | gvg:HMPREF0421_20089 | -
rxn01516_c: dTTP:uridine 5'-phosphotransferase | Uridine + TTP ⇌ H+ + UMP + dTDP | cytosol | 2.7.1.48 | - | -
rxn01679_c: dUTP:uridine 5'-phosphotransferase | Uridine + dUTP ⇌ H+ + UMP + dUDP | cytosol | 2.7.1.48 | - | -
rxn30431_c: 2'-Deoxyuridine 5'-diphosphate:oxidized-thioredoxin | trdrd + UDP ⇌ dUDP + trdox + H2O | cytosol | 1.17.4.1 | jpo:G7058_09485 or mev:Metev_0772 or gva:HMPREF0424_0176 or gvh:HMPREF9231_0189 | -
rxn30447_c: ATP:dUMP phosphotransferase | ATP + H+ + dUMP ⇌ ADP + dUDP | cytosol | 2.7.4.4, 2.7.4.9 | gvh:HMPREF9231_1283 | -
rxn30430_c: 2'-Deoxycytidine diphosphate:oxidized-thioredoxin 2'-oxidoreductase | CDP + trdrd ⇌ dCDP + H2O + trdox | cytosol | 1.17.4.1 | jpo:G7058_09485 or mev:Metev_0772 or gva:HMPREF0424_0176 or gvh:HMPREF9231_0189 | -
rxn28376_c: Cytidylate Kinase | ATP + H+ + dCMP ⇌ ADP + dCDP | cytosol | 2.7.4.14, 2.7.4.25 | oek:FFI11_013145 | -
rxn32758_c: Thioredoxin Reductase (Nadph) | NADPH + H+ + trdox ⇌ NADP + trdrd | cytosol | 1.6.4.5, 1.8.1.9 | gvg:HMPREF0421_20118 or tsm:ASU32_13775 or psyh:D0S48_18060 or cmr:Cycma_1744 | -
rxn33672_c: Thymidylate Kinase | ATP + H+ + dTMP ⇌ dTDP + ADP | cytosol | 2.7.4.12, 2.7.4.13, 2.7.4.9 | gvh:HMPREF9231_1283 | -
rxn01799_c: deoxyuridine:orthophosphate 2-deoxy-D-ribosyltransferase | Phosphate + Deoxyuridine ⇌ deoxyribose-1-phosphate + Uracil | cytosol | 2.4.2.1, 2.4.2.23, 2.4.2.3 | atm:ANT_25940 | -
rxn15049_c: Cytidine-5'-Monophosphate Phosphoribohydrolase | CMP + H2O ⇌ Cytosine + alpha-D-Ribose 5-phosphate | cytosol | 3.2.2.10 | prag:EKN56_03970 | -
rxn38244_c: ODCase | Orotidylic acid + H+ → CO2 + UMP | cytosol | 4.1.1.23 | gvh:HMPREF9231_0805 or gvg:HMPREF0421_20750 | -
rxn38060_c: CARBPSYN-RXN | H2O + 2 ATP + L-Glutamine + H2CO3 → Carbamoylphosphate + 2 ADP + Phosphate + L-Glutamate + 2 H+ | cytosol | 6.3.5.5 | gvg:HMPREF0421_20757 or haxi:HAALTHF_04080n or gvg:HMPREF0421_20758 | -
rxn35448_c: ASPCARBTRANS-RXN | L-Aspartate + Carbamoylphosphate → N-Carbamoyl-L-aspartate + Phosphate + H+ | cytosol | 2.1.3.2 | gvg:HMPREF0421_20748 | -
rxn35449_c: Dihydroorotase | H+ + N-Carbamoyl-L-aspartate ⇌ H2O + S-Dihydroorotate | cytosol | 3.5.2.3 | gvg:HMPREF0421_20749 | -
rxn01361_c: (S)-Dihydroorotate:Nad+ Oxidoreductase | S-Dihydroorotate + NAD ⇌ Orotate + NADH + H+ | cytosol | 1.3.1.14, 1.3.3.2 | gvg:HMPREF0421_20752 | -
rxn38243_c: OPRT | PPi + H+ + Orotidylic acid ⇌ PRPP + Orotate | cytosol | 2.4.2.10 | bla:BLA_0674 or gva:HMPREF0424_0921 | -
rxn31423_c: (S)-dihydroorotate:quinone oxidoreductase | Chinone + S-Dihydroorotate ⇌ Quinol + Orotate | cytosol | 1.3.5.2 | gvh:HMPREF9231_1161 | -
rxn02375_c: ATP:pseudouridine 5'-phosphotransferase | Pseudouridine + ATP ⇌ Pseudouridine 5'-phosphate + ADP + H+ | cytosol | 2.7.1.83 | gvg:HMPREF0421_21148 | -
rxn29952_c: 5'-Nucleotidase (Dcmp) | dCMP + H2O → Deoxycytidine + Phosphate | cytosol | 3.1.3.-, 3.1.3.5 | bih:BIP78_1623 | -
rxn32982_c: Cytidine-5'-Monophosphate Phosphohydrolase | H2O + CMP → Cytidine + Phosphate | cytosol | 3.1.3.5, 3.1.3.91 | bih:BIP78_1623 | -
rxn27766_c: Cytidylate Kinase | ATP + CMP + H+ ⇌ ADP + CDP | cytosol | 2.7.4.14, 2.7.4.25 | oek:FFI11_013145 | -
rxn32567_c: Dctp Deaminase | dCTP + H2O + H+ ⇌ NH3 + dUTP | cytosol | 3.5.4.13 | gvh:HMPREF9231_0072 | -
rxn32257_c: Dutp Pyrophosphatase | dUTP + H2O → PPi + dUMP + 2 H+ | cytosol | 3.6.1.19, 3.6.1.23 | gvg:HMPREF0421_20624 or cst:CLOST_0588 or gvh:HMPREF9231_1158 | -
rxn29956_c: 5'-Nucleotidase (Dump) | H2O + dUMP → Deoxyuridine + Phosphate | cytosol | 3.1.3.5 | bih:BIP78_1623 | -
rxn32556_c: 5,10-Methylenetetrahydrofolate:dUMP C-methyltransferase | 5-10-Methylenetetrahydrofolate + dUMP → dTMP + Dihydrofolate | cytosol | 2.1.1.45 | gvg:HMPREF0421_20547 | -
rxn29955_c: 5'-nucleotidase (dTMP) | dTMP + H2O → Thymidine + Phosphate | cytosol | 3.1.3.35, 3.1.3.5 | bih:BIP78_1623 | -

Genes: gvg:HMPREF0421_20624, cst:CLOST_0588, gvh:HMPREF9231_1158, gvg:HMPREF0421_20752, pas:Pars_2202, prag:EKN56_03970, gvh:HMPREF9231_0805, gvg:HMPREF0421_20750, gvg:HMPREF0421_20809, oek:FFI11_013145, gvg:HMPREF0421_20757, haxi:HAALTHF_04080n, gvg:HMPREF0421_20758, bla:BLA_0674, gva:HMPREF0424_0921, gvg:HMPREF0421_20748, jpo:G7058_09485, mev:Metev_0772, gva:HMPREF0424_0176, gvh:HMPREF9231_0189, gvg:HMPREF0421_21148, gvh:HMPREF9231_1161, bih:BIP78_1623, gvg:HMPREF0421_20749, gvg:HMPREF0421_20547, gvg:HMPREF0421_20118, tsm:ASU32_13775, psyh:D0S48_18060, cmr:Cycma_1744, gvg:HMPREF0421_20089, gvh:HMPREF9231_1283, atm:ANT_25940, gvh:HMPREF9231_0072, gvg:HMPREF0421_21084